One subsystem of AGORA 1.03 Succinivibrio dextrinosolvens H5, a genome-scale metabolic model of Succinivibrio dextrinosolvens H5: 4 reactions and 11 genes.

- 3,4-Dihydroxymandelaldehyde + H+ + NADH <=> 3,4-Dihydroxyphenylethyleneglycol + NAD+ in the cytosol. 3, 4-Dihydroxyphenylethyleneglycol:NAD+ Oxidoreductase (EC 1.1.1.1), encoded by g.244674.CDS.487 or g.244674.CDS.1033.
- NAD+ + Prephenate => 3-(4-hydroxyphenyl)pyruvate + CO2 + NADH in the cytosol. prephenate dehydrogenase (EC 1.3.1.12), encoded by g.244674.CDS.1963.
- 2-Oxoglutarate + L-tyrosine <=> 3-(4-hydroxyphenyl)pyruvate + L-glutamate(1-) in the cytosol. Tyrosine Transaminase (EC 2.6.1.1, 2.6.1.5, 2.6.1.57), encoded by (g.244674.CDS.2017 or g.244674.CDS.1752 or g.244674.CDS.1148 or g.244674.CDS.1475 or g.244674.CDS.1358 or g.244674.CDS.647) or (g.244674.CDS.924 and (g.244674.CDS.518 or g.244674.CDS.924)).
- NADP+ + Prephenate => 3-(4-hydroxyphenyl)pyruvate + CO2 + NADPH in the cytosol. PrephenateNADP+ oxidoreductase(decarboxylating) (EC 1.3.1.13), encoded by g.244674.CDS.1963.

Subsystem: Tyrosine metabolism